Cardiolipin Biosynthesis CL(8:0/13:0/i-13:0/18:2(9Z,11Z)) (SMP0307058)

Organism: Mus musculus
Category: Metabolite Pathway / Metabolic

Summary:
Cardiolipin (CL) is an important component of the inner mitochondrial membrane where it constitutes about 20% of the total lipid composition. It is essential for the optimal function of numerous enzymes that are involved in mitochondrial energy metabolism (Wikipedia). Cardiolipin biosynthesis occurs mainly in the mitochondria, but there also exists an alternative synthesis route for CDP-diacylglycerol that takes place in the endoplasmic reticulum. This second route may supplement this pathway. All membrane-localized enzymes are coloured dark green in the image. First, dihydroxyacetone phosphate (or glycerone phosphate) from glycolysis is used by the cytosolic enzyme glycerol-3-phosphate dehydrogenase [NAD(+)] to synthesize sn-glycerol 3-phosphate. Second, the mitochondrial outer membrane enzyme glycerol-3-phosphate acyltransferase esterifies an acyl-group to the sn-1 position of sn-glycerol 3-phosphate to form 1-acyl-sn-glycerol 3-phosphate (lysophosphatidic acid or LPA). Third, the enzyme 1-acyl-sn-glycerol-3-phosphate acyltransferase converts LPA into phosphatidic acid (PA or 1,2-diacyl-sn-glycerol 3-phosphate) by esterifying an acyl-group to the sn-2 position of the glycerol backbone. PA is then transferred to the inner mitochondrial membrane to continue cardiolipin synthesis. Fourth, magnesium-dependent phosphatidate cytidylyltransferase catalyzes the conversion of PA into CDP-diacylglycerol. Fifth, CDP-diacylglycerol--glycerol-3-phosphate 3-phosphatidyltransferase synthesizes phosphatidylglycerophosphate (PGP). Sixth, phosphatidylglycerophosphatase and protein-tyrosine phosphatase dephosphorylates PGP to form phosphatidylglycerol (PG). Last, cardiolipin synthase catalyzes the synthesis of cardiolipin by transferring a phosphatidyl group from a second CDP-diacylglycerol to PG. It requires a divalent metal cation cofactor.

Proteins:
Glycerol-3-phosphate dehydrogenase [NAD(+)], cytoplasmic (Gpd1, P13707); Glycerol-3-phosphate dehydrogenase [NAD(+)], cytoplasmic (Gpd1, Q5DTS5); 1-Acyl-sn-glycerol-3-phosphate acyltransferase epsilon (Agpat5, Q9D1E8); 1-acyl-sn-glycerol-3-phosphate acyltransferase epsilon (Agpat5, Q8CGN6); Phosphatidate cytidylyltransferase 2 (Cds2, Q99L43); Phosphatidate cytidylyltransferase 2 (Cds2, Q6NSU1); CDP-diacylglycerol--glycerol-3-phosphate 3-phosphatidyltransferase, mitochondrial (Pgs1, Q8BHF7); CDP-diacylglycerol--glycerol-3-phosphate 3-phosphatidyltransferase, mitochondrial (Pgs1, Q8R4R7); Phosphatidylglycerophosphatase and protein-tyrosine phosphatase 1 (Ptpmt1, Q66GT5); Phosphatidylglycerophosphatase and protein-tyrosine phosphatase 1 (Ptpmt1, Q9D622); Glycerol-3-phosphate acyltransferase; Cardiolipin synthase

Genes in the diagram:
Gpam, Crls1

Metabolites:
CDP-DG(i-13:0/18:2(9Z,11Z)); Coenzyme A; Cytidine monophosphate; Cytidine triphosphate; Dihydroxyacetone phosphate; Glycerol 3-phosphate; Hydrogen Ion; LysoPA(8:0/0:0); NAD; NADH; Octanoyl-CoA; PA(8:0/13:0); PG(16:0/16:0); Phosphate; Pyrophosphate; Tridecanoyl-CoA; Water

Reactions among these elements:
1. Dihydroxyacetone phosphate + NADH => Glycerol 3-phosphate + NAD; catalyst: Glycerol-3-phosphate dehydrogenase [NAD(+)], cytoplasmic (Gpd1)
2. Octanoyl-CoA + Glycerol 3-phosphate => Coenzyme A + LysoPA(8:0/0:0); catalyst: Glycerol-3-phosphate acyltransferase (Gpam)
3. LysoPA(8:0/0:0) + Tridecanoyl-CoA => Coenzyme A + PA(8:0/13:0); catalyst: 1-Acyl-sn-glycerol-3-phosphate acyltransferase epsilon

References:
PMID 3027100, PMID 3755721, PMID 3015943, PMID 1721057, PMID 16682971, PMID 16141072